Histidine metabolism in Staphylococcus aureus (strain JKD6159)
Subsystem of Path2Models BMID000000142408, a genome-scale metabolic model of Staphylococcus aureus (strain JKD6159). It holds 14 reactions and 13 genes.
The model assigns no subsystems; reactions are grouped by the KEGG pathway of their KEGG reaction, so a group may be only a fragment of its pathway. Arrows are two-way because the pipeline did not curate directions.

1. 4-imidazolone-5-propanoate amidohydrolase, EC 3.5.2.7
   H(+) + H2O + 4-Imidazolone-5-propanoate <-> H(+) + N-formimidoyl-L-glutamate(1-)  (intracellular)
   Genes: SAA6159_02235

2. N-Formimino-L-glutamate formiminohydrolase, EC 3.5.3.8
   H2O + N-formimidoyl-L-glutamate(1-) <-> formamide + L-glutamate  (intracellular)
   Genes: SAA6159_02238

3. 5-Amino-2-oxopentanoate:2-oxoglutarate aminotransferase, EC 2.6.1.9
   3-(imidazol-4-yl)-2-oxopropyl phosphate(2-) + L-glutamate <-> L-histidinol phosphate(1-) + 2-oxoglutarate  (intracellular)
   Genes: SAA6159_00678 or SAA6159_02574

4. R04558, EC 2.4.2.-, 4.1.3.-
   H(+) + D-erythro-1-(imidazol-4-yl)glycerol 3-phosphate(2-) + 5-amino-1-(5-phospho-D-ribosyl)imidazole-4-carboxamide(2-) + L-glutamate <-> 5-[(5-phospho-1-deoxy-D-ribulos-1-ylimino)methylamino]-1-(5-phospho-D-ribosyl)imidazole-4-carboxamide + L-glutamine zwitterion  (intracellular)
   Genes: SAA6159_02570 or SAA6159_02572

5. N-(5'-Phospho-D-ribosylformimino)-5-amino-1- (5''-phospho-D-ribosyl)-4-imidazolecarboxamide ketol-isomerase, EC 5.3.1.16
   1-(5-phospho-D-ribosyl)-5-[(5-phospho-D-ribosylamino)methylideneamino]imidazole-4-carboxamide(4-) <-> 5-[(5-phospho-1-deoxy-D-ribulos-1-ylimino)methylamino]-1-(5-phospho-D-ribosyl)imidazole-4-carboxamide  (intracellular)
   Genes: SAA6159_02571

6. 5-Formiminotetrahydrofolate:L-glutamate N-formiminotransferase, EC 2.1.2.5, 4.3.1.4
   L-glutamate + 5-formimidoyltetrahydrofolate(2-) <-> N-formimidoyl-L-glutamate(1-) + (6S)-5,6,7,8-tetrahydrofolate  (intracellular)
   Genes: SAA6159_02238

7. 4,5-Dihydro-4-oxo-5-imidazolepropanoate hydro-lyase, EC 4.2.1.49
   H(+) + 4-Imidazolone-5-propanoate <-> H(+) + H2O + trans-urocanate  (intracellular)
   Genes: SAA6159_02236

8. L-histidine ammonia-lyase (urocanate-forming), EC 4.3.1.3
   NH4(+) + trans-urocanate <-> L-histidine zwitterion  (intracellular)
   Genes: SAA6159_00008

9. L-histidinal:NAD+ oxidoreductase, EC 1.1.1.23
   H2O + L-histidinal + NAD(+) <-> 2 H(+) + NADH(2-) + L-histidine zwitterion  (intracellular)
   Genes: SAA6159_02575

10. L-Histidinol:NAD+ oxidoreductase, EC 1.1.1.23
   H(+) + NADH(2-) + L-histidinal <-> L-histidinol(1+) + NAD(+)  (intracellular)
   Genes: SAA6159_02575

11. 1-(5-phospho-D-ribosyl)-ATP:diphosphate phospho-alpha-D-ribosyl-transferase, EC 2.4.2.17
   ATP + 5-phosphoribosyl diphosphate <-> diphosphate(3-) + 1-(5-phospho-D-ribosyl)-ATP  (intracellular)
   Genes: SAA6159_02576

12. Phosphoribosyl-ATP pyrophosphohydrolase, EC 3.6.1.31
   H(+) + diphosphate(3-) + 1-(5-phosphoribosyl)-5'-AMP <-> 1-(5-phospho-D-ribosyl)-ATP + H2O  (intracellular)
   Genes: SAA6159_02569

13. D-erythro-1-(Imidazol-4-yl)glycerol 3-phosphate hydro-lyase, EC 4.2.1.19
   3-(imidazol-4-yl)-2-oxopropyl phosphate(2-) + H2O <-> D-erythro-1-(imidazol-4-yl)glycerol 3-phosphate(2-)  (intracellular)
   Genes: SAA6159_02573

14. 1-(5-phospho-D-ribosyl)-AMP 1,6-hydrolase, EC 3.5.4.19
   1-(5-phospho-D-ribosyl)-5-[(5-phospho-D-ribosylamino)methylideneamino]imidazole-4-carboxamide(4-) <-> 1-(5-phosphoribosyl)-5'-AMP + H2O  (intracellular)
   Genes: SAA6159_02569

Genes: SAA6159_02238, SAA6159_02235, SAA6159_02236, SAA6159_00008, SAA6159_02576, SAA6159_02575, SAA6159_00678, SAA6159_02574, SAA6159_02573, SAA6159_02571, SAA6159_02569, SAA6159_02570, SAA6159_02572